A KEGG organism pathway
Organism: Picosynechococcus sp. PCC 7003 (Prokaryotes > Bacteria > Cyanobacteriota > Picosynechococcus)
Genes are placed on KEGG's reference pathway by orthology. The organism may not use every step.

## Genes
* AWQ21_07150: DNA polymerase III subunit alpha [K02337; EC 2.7.7.7]
* AWQ21_12610: DNA polymerase III subunit alpha [K02337; EC 2.7.7.7]
* AWQ21_07665: DNA polymerase III, subunit gamma and tau [K02343; EC 2.7.7.7]
* AWQ21_06385: DNA polymerase III subunit delta' [K02341; EC 2.7.7.7]
* AWQ21_08420: DNA polymerase III subunit delta [K02340; EC 2.7.7.7]
* AWQ21_06345: DNA polymerase III subunit beta [K02338; EC 2.7.7.7]
* AWQ21_06305: replicative DNA helicase [K02314; EC 5.6.2.3]
* AWQ21_06825: DNA primase [K02316; EC 2.7.7.101]
* AWQ21_00595: single-stranded DNA-binding protein [K03111]
* AWQ21_07655: ribonuclease HI [K03469; EC 3.1.26.4]
* AWQ21_12160: ribonuclease HII [K03470; EC 3.1.26.4]
* AWQ21_06255: DNA polymerase I [K02335; EC 2.7.7.7]
* ligA (AWQ21_13375): DNA ligase (NAD(+)) LigA [K01972; EC 6.5.1.2]

The pathway described above: DNA replication - Picosynechococcus sp. PCC 7003
KEGG pathway syl03030
Class: Genetic Information Processing > Replication and repair

A complex network of interacting proteins and enzymes is required for DNA replication. Generally, DNA replication follows a multistep enzymatic pathway. At the DNA replication fork, a DNA helicase (DnaB or MCM complex) precedes the DNA synthetic machinery and unwinds the duplex parental DNA in cooperation with the SSB or RPA. On the leading strand, replication occurs continuously in a 5 to 3 direction, whereas on the lagging strand, DNA replication occurs discontinuously by synthesis and joining of short Okazaki fragments. In prokaryotes, the leading strand replication apparatus consists of a DNA polymerase (pol III core), a sliding clamp (beta), and a clamp loader (gamma delta complex). The DNA primase (DnaG) is needed to form RNA primers. Normally, during replication of the lagging-strand DNA template, an RNA primer is removed either by an RNase H or by the 5 to 3 exonuclease activity of DNA pol I, and the DNA ligase joins the Okazaki fragments. In eukaryotes, three DNA polymerases (alpha, delta, and epsilon) have been identified. DNA primase forms a permanent complex with DNA polymerase alpha. PCNA and RFC function as a clamp and a clamp loader. FEN 1 and RNase H1 remove the RNA from the Okazaki fragments and DNA ligase I joins the DNA.
